Cell wall biosynthesis in Helicobacter pylori Hp H 1
Subsystem of AGORA2 Helicobacter pylori Hp H 1, a genome-scale metabolic model of Helicobacter pylori Hp H 1, version 2.01. It holds 35 reactions and 26 genes.
Reactions are grouped by the subsystem they have in other AGORA2 strains.

reaction | equation | compartment | EC | gene rule | PMID
R07384 | CMP + 2 H+ + Plasmenylethanolamine <=> 1-Alkenyl-2-acylglycerol + CDP-ethanolamine(1-) | cytoplasm | - | HPHPH1_RS05040 or WP_001923079.1 | -
Ethanolamine ammonia-lyase | Ethanolamine => Acetaldehyde + Ammonium | cytoplasm | 4.3.1.7 | HPHPH1_RS08035 or WP_001923681.1 | -
glucosamine-1-phosphate N-acetyltransferase | Acetyl-CoA + D-Glucosamine 1-phosphate => N-Acetyl-D-glucosamine 1-phosphate + CoA + H+ | cytoplasm | 2.3.1.157 | 992058.3.742_5_4.peg | -
glutamine synthetase (uaaAgld) | ATP + Ammonium + Undecaprenyl-diphospho-N-acetylmuramoyl-(N-acetylglucosamine)-L-alanyl-D-glutamyl-L-lysyl-D-alanyl-D-alanine => ADP + H+ + phosphate + Undecaprenyl-diphospho-N-acetylmuramoyl-(N-acetylglucosamine)-L-alanyl-D-glutaminyl-L-lysyl-D-alanyl-D-alanine | cytoplasm | 6.3.1.2 | HPHPH1_RS05125 | -
Hexadecanoyl(palmitoyl)-glycerol-3-phosphate O-acyltransferase | Glycerol 3-phosphate + fa6coa,Iso-C16:0 CoA Isohexadecanoyl-CoA <=> 1-hexadecanoyl-sn-glycerol 3-phosphate + CoA | cytoplasm | - | WP_001877123.1 or (HPHPH1_RS03705 and HPHPH1_RS10020) | -
phosphoglucosamine mutase | D-Glucosamine 1-phosphate <=> D-Glucosamine 6-phosphate | cytoplasm | 5.4.2.10 | 992058.3.1302_3.peg or 992058.3.99_3.peg | -
Stearoyl-glycerol-3-phosphate O-acyltransferase | Glycerol 3-phosphate + Stearoyl-CoA (n-C18:0CoA) => 1-octadecanoyl-sn-glycerol 3-phosphate + CoA | cytoplasm | - | WP_001877123.1 or (HPHPH1_RS03705 and HPHPH1_RS10020) | -
Tetradecanoyl-CoA(myristoyl)-glycerol-3-phosphate O-acyltransferase | Glycerol 3-phosphate + Tetradecanoyl-CoA (n-C14:0CoA) <=> 1-tetradecanoyl-sn-glycerol 3-phosphate + CoA | cytoplasm | - | WP_001877123.1 or (HPHPH1_RS03705 and HPHPH1_RS10020) | -
DTDP-4-Dehydrorhamnose 3, 5-Epimerase | dTDP-4-dehydro-6-deoxy-alpha-D-glucose(2-) => dTDP-4-dehydro-6-deoxy-L-mannose(2-) | cytoplasm | 5.1.3.13 | - | -
myristoyl-lipoteichoic acid synthesis (n=24), linked, N-acetylglucosamine substituted | Myristoyllipoteichoic acid (n=24), linked, unsubstituted + 24 UDP-N-acetyl-alpha-D-glucosamine(2-) <=> 24 H+ + Myristoyllipoteichoic acid (n=24), linked, N-acetyl-D-glucosamine + 24 UDP | cytoplasm | 2.7.8.- | HPHPH1_RS10300 | -
palmitoyl-lipoteichoic acid synthesis (n=24), linked, N-acetylglucosamine substituted | Palmitoyllipoteichoic acid (n=24), linked, unsubstituted + 24 UDP-N-acetyl-alpha-D-glucosamine(2-) <=> 24 H+ + Palmitoyllipoteichoic acid (n=24), linked, N-acetyl-D-glucosamine + 24 UDP | cytoplasm | 2.7.8.- | HPHPH1_RS10300 | -
stearoyl-lipoteichoic acid synthesis (n=24), linked, N-acetylglucosamine substituted | Stearoyllipoteichoic acid (n=24), linked, unsubstituted + 24 UDP-N-acetyl-alpha-D-glucosamine(2-) <=> 24 H+ + Stearoyllipoteichoic acid (n=24), linked, N-acetyl-D-glucosamine + 24 UDP | cytoplasm | 2.7.8.- | HPHPH1_RS10300 | -
anteisopentadecanoyl-lipoteichoic acid synthesis (n=24), linked, N-acetylglucosamine substituted | Anteisopentadecanoyllipoteichoic acid (n=24), linked, unsubstituted + 24 UDP-N-acetyl-alpha-D-glucosamine(2-) <=> Anteisopentadecanoyllipoteichoic acid (n=24), linked, N-acetyl-D-glucosamine + 24 H+ + 24 UDP | cytoplasm | 2.7.8.- | HPHPH1_RS10300 | -
anteisoheptadecanoyl-lipoteichoic acid synthesis (n=24), linked, N-acetylglucosamine substituted | Anteisoheptadecanoyllipoteichoic acid (n=24), linked, unsubstituted + 24 UDP-N-acetyl-alpha-D-glucosamine(2-) <=> Anteisoheptadecanoyllipoteichoic acid (n=24), linked, N-acetyl-D-glucosamine + 24 H+ + 24 UDP | cytoplasm | 2.7.8.- | HPHPH1_RS10300 | -
isotetradecanoyl-lipoteichoic acid synthesis (n=24), linked, N-acetylglucosamine substituted | Isotetradecanoyllipoteichoic acid (n=24), linked, unsubstituted + 24 UDP-N-acetyl-alpha-D-glucosamine(2-) <=> 24 H+ + Isotetradecanoyllipoteichoic acid (n=24), linked, N-acetyl-D-glucosamine + 24 UDP | cytoplasm | 2.7.8.- | HPHPH1_RS10300 | -
isopentadecanoyl-lipoteichoic acid synthesis (n=24), linked, N-acetylglucosamine substituted | Isopentadecanoyllipoteichoic acid (n=24), linked, unsubstituted + 24 UDP-N-acetyl-alpha-D-glucosamine(2-) <=> 24 H+ + Isopentadecanoyllipoteichoic acid (n=24), linked, N-acetyl-D-glucosamine + 24 UDP | cytoplasm | 2.7.8.- | HPHPH1_RS10300 | -
isohexadecanoyl-lipoteichoic acid synthesis (n=24), linked, N-acetylglucosamine substituted | Isohexadecanoyllipoteichoic acid (n=24), linked, unsubstituted + 24 UDP-N-acetyl-alpha-D-glucosamine(2-) <=> 24 H+ + Isohexadecanoyllipoteichoic acid (n=24), linked, N-acetyl-D-glucosamine + 24 UDP | cytoplasm | 2.7.8.- | HPHPH1_RS10300 | -
isoheptadecanoyl-lipoteichoic acid synthesis (n=24), linked, N-acetylglucosamine substituted | Isoheptadecanoyllipoteichoic acid (n=24), linked, unsubstituted + 24 UDP-N-acetyl-alpha-D-glucosamine(2-) <=> 24 H+ + Isoheptadecanoyllipoteichoic acid (n=24), linked, N-acetyl-D-glucosamine + 24 UDP | cytoplasm | 2.7.8.- | HPHPH1_RS10300 | -
UDP-N-acetylenolpyruvoylglucosamine reductase | H+ + NADPH + UDP-N-acetyl-3-O-(1-carboxyvinyl)-D-glucosamine => NADP+ + UDP-N-acetylmuramate | cytoplasm | 1.1.1.158 | HPHPH1_RS09565 or WP_001923949.1 | -
UDP-N-acetylmuramoyl-L-alanine synthetase | L-alanine + ATP + UDP-N-acetylmuramate => ADP + H+ + phosphate + UDP-N-acetylmuramoyl-L-alanine | cytoplasm | 6.3.2.8 | HPHPH1_RS05680 or WP_001922653.1 | -
UDP-N-acetylmuramoyl-L-alanyl-D-glutamate synthetase | ATP + D-Glutamate + UDP-N-acetylmuramoyl-L-alanine => ADP + H+ + phosphate + UDP-N-acetylmuramoyl-L-alanyl-D-glutamate | cytoplasm | 6.3.2.9 | HPHPH1_RS05045 or WP_025454848.1 | -
UDP-N-acetylmuramoyl-L-alanyl-D-glutamate:L-lysine ligase | ATP + L-lysine + UDP-N-acetylmuramoyl-L-alanyl-D-glutamate <=> ADP + H+ + phosphate + UDP-N-acetylmuramoyl-L-alanyl-alpha-D-glutamyl-L-lysine | cytoplasm | - | HPHPH1_RS06325 or WP_025454864.1 | -
UDP-N-acetylmuramoyl-L-alanyl-D-glutamyl-meso-2,6-diaminopimelate synthetase | meso-2,6-Diaminoheptanedioate + ATP + UDP-N-acetylmuramoyl-L-alanyl-D-glutamate => ADP + H+ + phosphate + UDP-N-acetylmuramoyl-L-alanyl-D-gamma-glutamyl-meso-2,6-diaminopimelate | cytoplasm | 6.3.2.13 | HPHPH1_RS09945 | -
UDP-N-acetylmuramoyl-L-alanyl-D-glutamyl-meso-2,6-diaminopimeloyl-D-alanyl-D-alanine synthetase | D-Alanyl-D-alanine + ATP + UDP-N-acetylmuramoyl-L-alanyl-D-gamma-glutamyl-meso-2,6-diaminopimelate => ADP + H+ + phosphate + UDP-N-acetylmuramoyl-L-alanyl-D-glutamyl-meso-2,6-diaminopimeloyl-D-alanyl-D-alanine | cytoplasm | 6.3.2.15 | - | -
phospho-N-acetylmuramoyl-pentapeptide-transferase (meso-2,6-diaminopimelate) | Undecaprenyl phosphate + UDP-N-acetylmuramoyl-L-alanyl-D-glutamyl-meso-2,6-diaminopimeloyl-D-alanyl-D-alanine => Undecaprenyl-diphospho-N-acetylmuramoyl-L-alanyl-D-glutamyl-meso-2,6-diaminopimeloyl-D-alanyl-D-alanine + UMP | cytoplasm | 2.7.8.13 | HPHPH1_RS05040 or WP_001923079.1 | -
UDP-N-acetylglucosamine-N-acetylmuramyl-(pentapeptide)pyrophosphoryl-undecaprenol N-acetylglucosamine transferase | UDP-N-acetyl-alpha-D-glucosamine(2-) + Undecaprenyl-diphospho-N-acetylmuramoyl-L-alanyl-D-glutamyl-meso-2,6-diaminopimeloyl-D-alanyl-D-alanine => H+ + Undecaprenyl-diphospho-N-acetylmuramoyl-(N-acetylglucosamine)-L-ala-D-glu-meso-2,6-diaminopimeloyl-D-ala-D-ala + UDP | cytoplasm | 2.4.1.227 | HPHPH1_RS03125 or WP_001922743.1 | -
glutamine synthetase (uaagmda) | ATP + Ammonium + Undecaprenyl-diphospho-N-acetylmuramoyl-(N-acetylglucosamine)-L-ala-D-glu-meso-2,6-diaminopimeloyl-D-ala-D-ala => ADP + H+ + phosphate + Undecaprenyl-diphospho-N-acetylmuramoyl-(N-acetylglucosamine)-L-alanyl-D-glutaminyl-meso-2,6-diaminopimeloyl-D-alanyl-D-alanine | cytoplasm | 6.3.1.2 | HPHPH1_RS05125 | -
Peptidoglycan subunit synthesis | Peptidoglycan polymer (n-1 subunits) + H+ + Undecaprenyl-diphospho-N-acetylmuramoyl-(N-acetylglucosamine)-L-ala-D-glu-meso-2,6-diaminopimeloyl-D-ala-D-ala => Peptidoglycan polymer (n subunits) + CO2 + Undecaprenyl diphosphate | cytoplasm | - | HPHPH1_RS05560 | -
undecaprenyl-diphosphatase | H2O + Undecaprenyl diphosphate => H+ + phosphate + Undecaprenyl phosphate | cytoplasm | 3.6.1.27 | - | -
UDP-N-acetylglucosamine:undecaprenylphosphate N-acetylglucosamine -1-phosphate transferase | UDP-N-acetyl-alpha-D-glucosamine(2-) + Undecaprenyl phosphate => UMP + Undecaprenyl diphospho N-acetyl-glucosamine | cytoplasm | 2.7.8.33 | HPHPH1_RS10300 | -
phospho-N-acetylmuramoyl-pentapeptide-transferase (gamma-glutamate) | UDP-N-acetylmuramoyl-L-alanyl-gamma-D-glutamyl-L-lysyl-D-alanyl-D-alanine + Undecaprenyl phosphate => Undecaprenyl-diphospho-N-acetylmuramoyl-L-alanyl-gamma-D-glutamyl-L-lysyl-D-alanyl-D-alanine + UMP | cytoplasm | 2.7.8.13 | HPHPH1_RS05040 or WP_001923079.1 | -
UDP-N-acetylglucosamine-N-acetylmuramyl-(pentapeptide)pyrophosphoryl-undecaprenol N-acetylglucosamine transferase | Undecaprenyl-diphospho-N-acetylmuramoyl-L-alanyl-gamma-D-glutamyl-L-lysyl-D-alanyl-D-alanine + UDP-N-acetyl-alpha-D-glucosamine(2-) => H+ + Undecaprenyl-diphospho-N-acetylmuramoyl-(N-acetylglucosamine)-L-alanyl-gamma-D-glutamyl-L-lysyl-D-alanyl-D-alanine + UDP | cytoplasm | 2.4.1.227 | WP_001922743.1 or HPHPH1_RS03125 | -
glutamine synthetase (uaaGgla) | ATP + Ammonium + Undecaprenyl-diphospho-N-acetylmuramoyl-(N-acetylglucosamine)-L-alanyl-gamma-D-glutamyl-L-lysyl-D-alanyl-D-alanine => ADP + H+ + phosphate + Undecaprenyl-diphospho-N-acetylmuramoyl-(N-acetylglucosamine)-L-alanyl-D-isoglutaminyl-L-lysyl-D-alanyl-D-alanine | cytoplasm | 6.3.1.2 | HPHPH1_RS05125 | -
Undecaprenyl diphosphate synthase | Farnesyl diphosphate + 8 Isopentenyl diphosphate => 8 Diphosphate + Undecaprenyl diphosphate | cytoplasm | 2.5.1.31 | HPHPH1_RS08375 | -
URFGTT | 2-Octaprenyl-6-methoxy-1,4-benzoquinone + S-Adenosyl-L-methionine => 2-Octaprenyl-3-methyl-6-methoxy-1,4-benzoquinone + S-Adenosyl-L-homocysteine + H+ | cytoplasm | 2.1.1.- | 992058.3.1570_13.peg | -

Genes: HPHPH1_RS10300, HPHPH1_RS06325, WP_025454864.1, HPHPH1_RS05040, WP_001923079.1, HPHPH1_RS08035, WP_001923681.1, 992058.3.742_5_4.peg, HPHPH1_RS05125, WP_001877123.1, HPHPH1_RS03705, HPHPH1_RS10020, HPHPH1_RS05560, 992058.3.1302_3.peg, 992058.3.99_3.peg, HPHPH1_RS09945, WP_001922743.1, HPHPH1_RS03125, HPHPH1_RS05045, WP_025454848.1, HPHPH1_RS05680, WP_001922653.1, HPHPH1_RS09565, WP_001923949.1, HPHPH1_RS08375, 992058.3.1570_13.peg